487.517 (emmamglass/PATHGENN): Propanoate metabolism
Organism: Neisseria meningitidis
6 reactions and 9 genes.
The model file names no subsystems; reactions are grouped by the subsystem or pathway that their identifiers have in BiGG, VMH, KEGG or MetaCyc, so a group may be only a fragment of its pathway.
Identifiers like nma:NMA2050 are KEGG genes, often of other species, which seem to stand in for this genome's matching genes.

1. ATP:propanoate phosphotransferase, EC 2.7.2.1, 2.7.2.15
   Propionate + ATP <-> ADP + Propionyl phosphate  (cytosol)
   Genes: nma:NMA2050 or nma:NMA1718 or ngk:NGK_1807 or achr:C2U31_11105

2. PTAALT-RXN, EC 2.3.1.-, 2.3.1.222, 2.3.1.8
   Phosphate + Propionyl-CoA <-> CoA + Propionyl phosphate  (cytosol)
   Genes: nmw:NMAA_0481

3. Propanoate:CoA ligase (ADP-forming), EC 6.2.1.13
   Propionate + ATP + CoA <-> ADP + Phosphate + Propionyl-CoA  (cytosol)
   Genes: hhg:XM38_017340

4. Propanoyl-Coa:Oxaloacetate C-Propanoyltransferase, EC 2.3.3.5, 4.1.3.31
   H2O + Oxaloacetate + Propionyl-CoA -> 2-Methylcitrate + CoA + H+  (cytosol)
   Genes: nme:NMB0431

5. 2-Methylisocitrate Dehydratase, EC 4.2.1.99
   cis-2-Methylaconitate + H2O <-> Methylisocitrate  (cytosol)
   Genes: nma:NMA1761

6. (2S,3R)-3-Hydroxybutane-1,2,3-tricarboxylate pyruvate-lyase, EC 4.1.3.30
   Methylisocitrate <-> Pyruvate + Succinate  (cytosol)
   Genes: nma:NMA2055

Genes: nmw:NMAA_0481, nma:NMA2050, nma:NMA1718, ngk:NGK_1807, achr:C2U31_11105, hhg:XM38_017340, nme:NMB0431, nma:NMA1761, nma:NMA2055